One subsystem of AGORA2 Streptococcus mutans NN2025, a genome-scale metabolic model of Streptococcus mutans NN2025, version 2.01: 6 reactions and 9 genes.

1. tRNA uracil 4-sulfurtransferase
   Adenylyl-[ThiS protein] + S-sulfanylcysteine-[IscS protein] + NADPH <-> AMP + HS-[IscS protein] + NADP+ + Thiocarboxy-[ThiS protein]  (cytosol)
   Genes: 511691.3.1166_21.peg

2. Thiamine-Triphosphatase, EC 3.6.1.28
   H2O + thiamine(1+) triphosphate(4-) -> H+ + phosphate + Thiamine diphosphate  (cytosol)
   Genes: WP_002285967.1

3. thiazole phosphate synthesis
   ATP + L-cysteine + 1-deoxy-D-xylulose 5-phosphate + L-tyrosine -> 4-Hydroxy-benzyl alcohol + 4-Methyl-5-(2-phosphoethyl)-thiazole + L-alanine + AMP + CO2 + H2O + H+ + Diphosphate  (cytosol)
   Genes: (WP_002265028.1 or SMUNN2025_RS05095) and unknown genes

4. Thiamin Pyrophosphokinase (Ec 2.7.6.2)
   ATP + Thiamin -> AMP + H+ + Thiamine diphosphate  (cytosol)
   Genes: SMUNN2025_RS08185

5. thiaminase, EC 3.5.99.2
   H2O + Thiamin -> 4-Amino-5-hydroxymethyl-2-methylpyrimidine + 4-Methyl-5-(2-hydroxyethyl)-thiazole + H+  (cytosol)
   Genes: WP_002265393.1 or SMUNN2025_RS06940

6. thiamine-phosphate kinase, EC 2.7.4.16
   ATP + Thiamin monophosphate -> ADP + Thiamine diphosphate  (cytosol)
   Genes: SMUNN2025_RS05625 or WP_002283361.1

Subsystem: Thiamine metabolism